Glycine and Serine Metabolism in Phaeobacter gallaeciensis JL2886
Subsystem of EMBL GEMs Phaeobacter gallaeciensis JL2886, a genome-scale metabolic model of Phaeobacter gallaeciensis JL2886. It holds 10 reactions and 12 genes.
The model file names no subsystems; reactions are grouped by the subsystem or pathway that their identifiers have in BiGG, VMH, KEGG or MetaCyc, so a group may be only a fragment of its pathway.

- NADP+ + D-Serine <=> 2-Aminomalonate semialdehyde + H+ + NADPH in the cytosol. D-serine dehydrogenase, encoded by WP_065273366.1.
- NADP+ + L-Serine <=> 2-Aminomalonate semialdehyde + H+ + NADPH in the cytosol. L-serine dehydrogenase (EC 1.1.1.276), encoded by WP_065270955.1 or WP_065273366.1.
- ATP + (R)-Glycerate => D-Glycerate 2-phosphate + ADP + H+ in the cytosol. Glycerate kinase (EC 2.7.1.31), encoded by WP_065273601.1.
- 3-Phospho-D-glycerate + NAD+ => 3-Phosphohydroxypyruvate + H+ + NADH in the cytosol. Phosphoglycerate dehydrogenase (EC 1.1.1.95), encoded by WP_065272189.1.
- 3-Phosphohydroxypyruvate + L-Glutamate => 2-Oxoglutarate + O-Phospho-L-serine in the cytosol. Phosphoserine transaminase (EC 2.6.1.52), encoded by WP_065272188.1.
- H2O + O-Phospho-L-serine => Phosphate + L-Serine in the cytosol. Phosphoserine phosphatase (L-serine) (EC 3.1.3.3), encoded by WP_065272186.1.
- L-Serine + 5,6,7,8-Tetrahydrofolate <=> Glycine + H2O + 5,10-Methylenetetrahydrofolate in the cytosol. Glycine hydroxymethyltransferase, reversible (EC 2.1.2.1), encoded by WP_065270649.1.
- Acetyl-CoA + Glycine <=> L-2-Amino-3-oxobutanoate + CoA in the cytosol. Glycine C-acetyltransferase (EC 2.3.1.37), encoded by WP_065272192.1.
- L-Serine => Ammonium + Pyruvate in the cytosol. L-serine deaminase (EC 4.3.1.19), encoded by WP_065270865.1 or WP_065272179.1 or WP_065272309.1.
- NAD+ + L-Threonine => L-2-Amino-3-oxobutanoate + H+ + NADH in the cytosol. L-threonine dehydrogenase (EC 1.1.1.103), encoded by WP_065272191.1.